# Metabolic pathways - Hylobates moloch (silvery gibbon) (part 14 of 15)
KEGG pathway hmh01100
Organism: Hylobates moloch (silvery gibbon) (Eukaryotes > Animals > Mammals > Primates)
Genes are placed on KEGG's reference pathway by orthology. The organism may not use every step.

## Further reactions
Protein N6-methyl-L-lysine <=> Protein N6,N6-dimethyl-L-lysine. S-Adenosyl-L-methionine + Protein N6-methyl-L-lysine <=> S-Adenosyl-L-homocysteine + Protein N6,N6-dimethyl-L-lysine (R04866, EC 2.1.1.354, 2.1.1.355, 2.1.1.356, 2.1.1.357, 2.1.1.359, 2.1.1.360, 2.1.1.362, 2.1.1.370, 2.1.1.371, 2.1.1.60). Catalysed by [histone H3]-lysine4 N-trimethyltransferase ASH1L: ASH1L; [histone H3]-lysine4 N-trimethyltransferase MLL1: KMT2A; [histone H3]-lysine4 N-trimethyltransferase MLL2: KMT2D; [histone H3]-lysine4 N-trimethyltransferase MLL3: KMT2C; [histone H3]-lysine4 N-trimethyltransferase MLL5: KMT2E; [histone H3]-lysine9 N-trimethyltransferase SUV39H: SUV39H2, SUV39H1; [histone H3]-lysine9 N-trimethyltransferase EHMT: EHMT2, EHMT1; [histone H3]-lysine4 N-trimethyltransferase SETD1: SETD1A, SETD1B; [histone H3]-lysine36 N-trimethyltransferase: SETD2; [histone H3]-lysine36 N-dimethyltransferase NSD2: NSD2; [histone H3]-lysine4 N-dimethyltransferase / [histone H3]-lysine27 N-dimethyltransferase: NSD3; [histone H3]-lysine4/36 N-trimethyltransferase SMYD: SMYD2, SMYD3, SMYD1, 116484247; [histone H3]-lysine79 N-trimethyltransferase: 116472185, DOT1L; [histone H4]-N-methyl-L-lysine20 N-methyltransferase: KMT5B (116469101), KMT5C (116479217); [histone H3]-lysine27 N-trimethyltransferase EZH2: EZH2; [histone H3]-lysine9 N-trimethyltransferase PRDM2: PRDM2; [histone H3]-lysine36 N-dimethyltransferase SETMAR: 116466677; [histone H3]-lysine4 N-trimethyltransferase MLL4: KMT2B; [histone H3]-lysine36 N-dimethyltransferase NSD1: NSD1; [histone H3]-lysine27 N-trimethyltransferase EZH1: EZH1; [histone H3]-lysine9 N-trimethyltransferase SETDB2: SETDB2; calmodulin-lysine N-methyltransferase: CAMKMT; [histone H3]-lysine4 N-trimethyltransferase PRDM7/9: PRDM9.
Protein N6,N6-dimethyl-L-lysine <=> Protein N6,N6,N6-trimethyl-L-lysine. S-Adenosyl-L-methionine + Protein N6,N6-dimethyl-L-lysine <=> S-Adenosyl-L-homocysteine + Protein N6,N6,N6-trimethyl-L-lysine (R04867, EC 2.1.1.354, 2.1.1.355, 2.1.1.356, 2.1.1.359, 2.1.1.360, 2.1.1.366, 2.1.1.60). Catalysed by [histone H3]-lysine4 N-trimethyltransferase ASH1L: ASH1L; [histone H3]-lysine4 N-trimethyltransferase MLL1: KMT2A; [histone H3]-lysine4 N-trimethyltransferase MLL2: KMT2D; [histone H3]-lysine4 N-trimethyltransferase MLL3: KMT2C; [histone H3]-lysine4 N-trimethyltransferase MLL5: KMT2E; [histone H3]-lysine9 N-trimethyltransferase SUV39H: SUV39H2, SUV39H1; [histone H3]-lysine9 N-trimethyltransferase EHMT: EHMT2, EHMT1; [histone H3]-N6,N6-dimethyl-lysine9 N-methyltransferase: SETDB1 (116469470); [histone H3]-lysine4 N-trimethyltransferase SETD1: SETD1A, SETD1B; [histone H3]-lysine36 N-trimethyltransferase: SETD2; [histone H3]-lysine36 N-dimethyltransferase NSD2: NSD2; [histone H3]-lysine4 N-dimethyltransferase / [histone H3]-lysine27 N-dimethyltransferase: NSD3; [histone H3]-lysine4/36 N-trimethyltransferase SMYD: SMYD2, SMYD3, SMYD1, 116484247; [histone H3]-lysine79 N-trimethyltransferase: 116472185, DOT1L; [histone H3]-lysine27 N-trimethyltransferase EZH2: EZH2; [histone H3]-lysine9 N-trimethyltransferase PRDM2: PRDM2; [histone H3]-lysine4 N-trimethyltransferase MLL4: KMT2B; [histone H3]-lysine36 N-dimethyltransferase NSD1: NSD1; [histone H3]-lysine27 N-trimethyltransferase EZH1: EZH1; [histone H3]-lysine9 N-trimethyltransferase SETDB2: SETDB2; calmodulin-lysine N-methyltransferase: CAMKMT; [histone H3]-lysine4 N-trimethyltransferase PRDM7/9: PRDM9.
Glutaminyl-tRNA <=> L-Glutamyl-tRNA(Gln). Glutaminyl-tRNA + L-Glutamate + Orthophosphate + ADP <=> L-Glutamyl-tRNA(Gln) + L-Glutamine + ATP + H2O (R03905, EC 6.3.5.7). Catalysed by aspartyl-tRNA(Asn)/glutamyl-tRNA(Gln) amidotransferase subunit A: QRSL1 (116470454); aspartyl-tRNA(Asn)/glutamyl-tRNA(Gln) amidotransferase subunit B: GATB (116465058); aspartyl-tRNA(Asn)/glutamyl-tRNA(Gln) amidotransferase subunit C: GATC (116477824).
Chondroitin <=> Dermatan (R04104, EC 5.1.3.19). Catalysed by chondroitin-glucuronate 5-epimerase: DSEL (116468479), DSE (116471229).
3-Hydroxyisovaleryl-CoA <=> 3-Methylcrotonyl-CoA. 3-Hydroxyisovaleryl-CoA <=> 3-Methylcrotonyl-CoA + H2O (R04137, EC 4.2.1.17). Catalysed by enoyl-CoA hydratase: ECHS1; enoyl-CoA hydratase / 3-hydroxyacyl-CoA dehydrogenase / 3,2-trans-enoyl-CoA isomerase: EHHADH; enoyl-CoA hydratase / long-chain 3-hydroxyacyl-CoA dehydrogenase: 116461684, HADHA.
2-Acyl-1-alkyl-sn-glycero-3-phosphate <=> 1-Alkyl-2-acylglycerol. 2-Acyl-1-alkyl-sn-glycero-3-phosphate + H2O <=> 1-Alkyl-2-acylglycerol + Orthophosphate (R04162, EC 3.1.3.4). Catalysed by phospholipid phosphatase: PLPP3, PLPP1.
Globoside <=> alpha-D-Galactosyl-(1->4)-beta-D-galactosyl-(1->4)-beta-D-glucosyl-(1<->1)-ceramide. alpha-D-Galactosyl-(1->4)-beta-D-galactosyl-(1->4)-beta-D-glucosyl-(1<->1)-ceramide + N-Acetyl-D-galactosamine <=> Globoside + H2O (R04184, EC 3.2.1.52). Catalysed by hexosaminidase: HEXB, HEXA.
alpha-D-Galactosyl-(1->4)-beta-D-galactosyl-(1->4)-beta-D-glucosyl-(1<->1)-ceramide <=> Lactosylceramide. alpha-D-Galactosyl-(1->4)-beta-D-galactosyl-(1->4)-beta-D-glucosyl-(1<->1)-ceramide + H2O <=> D-Galactose + Lactosylceramide (R03618, EC 3.2.1.22). Catalysed by alpha-galactosidase: GLA.
(2S,3S)-3-Hydroxy-2-methylbutanoyl-CoA <=> 2-Methylacetoacetyl-CoA. (2S,3S)-3-Hydroxy-2-methylbutanoyl-CoA + NAD+ <=> 2-Methylacetoacetyl-CoA + NADH + H+ (R04203, EC 1.1.1.178, 1.1.1.35). Catalysed by 3-hydroxyacyl-CoA dehydrogenase: HADH; enoyl-CoA hydratase / 3-hydroxyacyl-CoA dehydrogenase / 3,2-trans-enoyl-CoA isomerase: EHHADH; 3-hydroxyacyl-CoA dehydrogenase / 3-hydroxy-2-methylbutyryl-CoA dehydrogenase: HSD17B10 (116811708).
(2S,3S)-3-Hydroxy-2-methylbutanoyl-CoA <=> 2-Methylbut-2-enoyl-CoA. (2S,3S)-3-Hydroxy-2-methylbutanoyl-CoA <=> 2-Methylbut-2-enoyl-CoA + H2O (R04204, EC 4.2.1.17). Catalysed by enoyl-CoA hydratase: ECHS1; enoyl-CoA hydratase / 3-hydroxyacyl-CoA dehydrogenase / 3,2-trans-enoyl-CoA isomerase: EHHADH; enoyl-CoA hydratase / long-chain 3-hydroxyacyl-CoA dehydrogenase: 116461684, HADHA.
2-Methylbut-2-enoyl-CoA <=> (S)-2-Methylbutanoyl-CoA. (S)-2-Methylbutanoyl-CoA + Acceptor <=> 2-Methylbut-2-enoyl-CoA + Reduced acceptor (R03172, EC 1.3.8.1, 1.3.8.5, 1.3.8.7). Catalysed by butyryl-CoA dehydrogenase: ACADS; acyl-CoA dehydrogenase: ACADM; short-chain 2-methylacyl-CoA dehydrogenase: ACADSB.
2-Aminoethylphosphonate <=> CMP-2-aminoethylphosphonate. CTP + 2-Aminoethylphosphonate <=> Diphosphate + CMP-2-aminoethylphosphonate (R04247, EC 2.7.7.14). Catalysed by ethanolamine-phosphate cytidylyltransferase: PCYT2.
CMP-2-aminoethylphosphonate <=> Diacylglyceryl-2-aminoethylphosphonate. CMP-2-aminoethylphosphonate + 1,2-Diacyl-sn-glycerol <=> CMP + Diacylglyceryl-2-aminoethylphosphonate (R04920, EC 2.7.8.1). Catalysed by ethanolaminephosphotransferase: SELENOI; choline/ethanolamine phosphotransferase: CEPT1.
trans-3-Hydroxy-L-proline <=> 1-Pyrroline-2-carboxylate. trans-3-Hydroxy-L-proline <=> 1-Pyrroline-2-carboxylate + H2O (R04374, EC 4.2.1.77). Catalysed by trans-L-3-hydroxyproline dehydratase: L3HYPDH (116456355).
1-(1-Alkenyl)-sn-glycero-3-phosphoethanolamine <=> O-1-Alk-1-enyl-2-acyl-sn-glycero-3-phosphoethanolamine. Acyl-CoA + 1-(1-Alkenyl)-sn-glycero-3-phosphoethanolamine <=> CoA + O-1-Alk-1-enyl-2-acyl-sn-glycero-3-phosphoethanolamine (R04413, EC 2.3.1.121). Catalysed by lysophospholipid acyltransferase: LPCAT4.
O-1-Alk-1-enyl-2-acyl-sn-glycero-3-phosphoethanolamine <=> 1-Alkyl-2-acylglycerophosphoethanolamine. 1-Alkyl-2-acylglycerophosphoethanolamine + 2 Ferrocytochrome b5 + Oxygen + 2 H+ <=> O-1-Alk-1-enyl-2-acyl-sn-glycero-3-phosphoethanolamine + 2 Ferricytochrome b5 + 2 H2O (R04571, EC 1.14.19.77). Catalysed by plasmanylethanolamine desaturase: PEDS1 (116461372).
O-1-Alk-1-enyl-2-acyl-sn-glycero-3-phosphoethanolamine <=> 1-Alkenyl-2-acylglycerol. O-1-Alk-1-enyl-2-acyl-sn-glycero-3-phosphoethanolamine + CMP <=> 1-Alkenyl-2-acylglycerol + CDP-ethanolamine (R07384, EC 2.7.8.1). Catalysed by ethanolaminephosphotransferase: SELENOI; choline/ethanolamine phosphotransferase: CEPT1.
O-1-Alk-1-enyl-2-acyl-sn-glycero-3-phosphoethanolamine <=> 2-Acyl-1-(1-alkenyl)-sn-glycero-3-phosphate. O-1-Alk-1-enyl-2-acyl-sn-glycero-3-phosphoethanolamine + H2O <=> 2-Acyl-1-(1-alkenyl)-sn-glycero-3-phosphate + Ethanolamine (R07385, EC 3.1.4.4). Catalysed by phospholipase D1/2: PLD2; phospholipase D3/4: PLD3, PLD4.
Phosphatidylinositol-3,4,5-trisphosphate <=> 1-Phosphatidyl-D-myo-inositol 4,5-bisphosphate. Phosphatidylinositol-3,4,5-trisphosphate + H2O <=> 1-Phosphatidyl-D-myo-inositol 4,5-bisphosphate + Orthophosphate (R04513, EC 3.1.3.67). Catalysed by phosphatidylinositol-3,4,5-trisphosphate 3-phosphatase and dual-specificity protein phosphatase PTEN: PTEN, 116484246.
Phosphatidylinositol-3,4,5-trisphosphate <=> 1-Phosphatidyl-D-myo-inositol 4,5-bisphosphate. ATP + 1-Phosphatidyl-D-myo-inositol 4,5-bisphosphate <=> ADP + Phosphatidylinositol-3,4,5-trisphosphate (R04545, EC 2.7.1.153). Catalysed by phosphatidylinositol-4,5-bisphosphate 3-kinase catalytic subunit alpha/beta/delta: PIK3CB (116462105), PIK3CA (116481263), PIK3CD (116812889); phosphatidylinositol-4,5-bisphosphate 3-kinase catalytic subunit gamma: PIK3CG (116814224).
D-Galactosyl-N-acetyl-D-galactosaminyl-(N-acetylneuraminyl)-D-galactosyl-D-glucosylceramide <=> N-Acetyl-D-galactosaminyl-(N-acetylneuraminyl)-D-galactosyl-D-glucosylceramide. D-Galactosyl-N-acetyl-D-galactosaminyl-(N-acetylneuraminyl)-D-galactosyl-D-glucosylceramide + H2O <=> N-Acetyl-D-galactosaminyl-(N-acetylneuraminyl)-D-galactosyl-D-glucosylceramide + D-Galactose (R04633, EC 3.2.1.23). Catalysed by beta-galactosidase: GLB1.
N-Acetyl-D-galactosaminyl-(N-acetylneuraminyl)-D-galactosyl-D-glucosylceramide <=> GM3. N-Acetyl-D-galactosaminyl-(N-acetylneuraminyl)-D-galactosyl-D-glucosylceramide + H2O <=> GM3 + N-Acetyl-D-galactosamine (R04586, EC 3.2.1.52). Catalysed by hexosaminidase: HEXB, HEXA.
GM3 <=> Lactosylceramide. Lactosylceramide + N-Acetylneuraminate <=> GM3 + H2O (R03491, EC 3.2.1.18). Catalysed by sialidase-1: NEU1; sialidase-2/3/4: NEU3, NEU2, NEU4.
Tetrahydrocortisone <=> 17alpha,21-Dihydroxy-5beta-pregnane-3,11,20-trione. Tetrahydrocortisone + NAD+ <=> 17alpha,21-Dihydroxy-5beta-pregnane-3,11,20-trione + NADH + H+ (R04829, EC 1.1.1.50). Catalysed by 3alpha-hydroxysteroid 3-dehydrogenase / chlordecone reductase: AKR1C4.
17alpha,21-Dihydroxy-5beta-pregnane-3,11,20-trione <=> Cortisone. 17alpha,21-Dihydroxy-5beta-pregnane-3,11,20-trione + NADP+ <=> Cortisone + NADPH + H+ (R02893, EC 1.3.1.3). Catalysed by 3-oxo-5-beta-steroid 4-dehydrogenase: AKR1D1.
Tetrahydrocortisone <=> 17alpha,21-Dihydroxy-5beta-pregnane-3,11,20-trione. Tetrahydrocortisone + NADP+ <=> 17alpha,21-Dihydroxy-5beta-pregnane-3,11,20-trione + NADPH + H+ (R04830, EC 1.1.1.50). Catalysed by 3alpha-hydroxysteroid 3-dehydrogenase / chlordecone reductase: AKR1C4.
Urocortisol <=> Dihydrocortisol. Urocortisol + NAD+ <=> Dihydrocortisol + NADH + H+ (R04832, EC 1.1.1.50). Catalysed by 3alpha-hydroxysteroid 3-dehydrogenase / chlordecone reductase: AKR1C4.
Dihydrocortisol <=> Cortisol. Dihydrocortisol + NADP+ <=> Cortisol + NADPH + H+ (R02841, EC 1.3.1.3). Catalysed by 3-oxo-5-beta-steroid 4-dehydrogenase: AKR1D1.
Urocortisol <=> Dihydrocortisol. Urocortisol + NADP+ <=> Dihydrocortisol + NADPH + H+ (R04833, EC 1.1.1.50). Catalysed by 3alpha-hydroxysteroid 3-dehydrogenase / chlordecone reductase: AKR1C4.
21-Deoxycortisol <=> 11beta-Hydroxyprogesterone. 21-Deoxycortisol + [Oxidized NADPH---hemoprotein reductase] + H2O <=> 11beta-Hydroxyprogesterone + [Reduced NADPH---hemoprotein reductase] + Oxygen (R04852, EC 1.14.14.19). Catalysed by steroid 17alpha-monooxygenase / 17alpha-hydroxyprogesterone deacetylase: 116484149.
5-Hydroxyindoleacetaldehyde <=> 5-Hydroxyindoleacetate. 5-Hydroxyindoleacetaldehyde + NAD+ + H2O <=> 5-Hydroxyindoleacetate + H+ + NADH (R04903, EC 1.2.1.3). Catalysed by aldehyde dehydrogenase (NAD+): ALDH1B1, ALDH2, ALDH3A2; aldehyde dehydrogenase family 9 member A1: ALDH9A1; aldehyde dehydrogenase family 7 member A1: ALDH7A1.
5-Hydroxyindoleacetaldehyde <=> 5-Hydroxyindoleacetate. 5-Hydroxyindoleacetaldehyde + Oxygen + H2O <=> 5-Hydroxyindoleacetate + Hydrogen peroxide (R04904, EC 1.2.3.1). Catalysed by aldehyde oxidase: 116810475, 116810476.
5-Hydroxykynurenamine <=> 4,6-Dihydroxyquinoline. 5-Hydroxykynurenamine + H2O + Oxygen <=> 4,6-Dihydroxyquinoline + Ammonia + Hydrogen peroxide + H2O (R04908, EC 1.4.3.4). Catalysed by monoamine oxidase: MAOA, MAOB.
5-Hydroxykynurenamine <=> 5-Hydroxykynurenine. 5-Hydroxykynurenamine + CO2 <=> 5-Hydroxykynurenine (R04909, EC 4.1.1.28). Catalysed by aromatic-L-amino-acid/L-tryptophan decarboxylase: DDC.
Se-Methyl-L-selenocysteine <=> Methaneselenol. Se-Methyl-L-selenocysteine + H2O <=> Pyruvate + Ammonia + Methaneselenol (R09366, EC 4.4.1.1, 4.4.1.13). Catalysed by kynurenine---oxoglutarate transaminase / cysteine-S-conjugate beta-lyase / glutamine---phenylpyruvate transaminase: KYAT3, KYAT1; cystathionine gamma-lyase: CTH.
L-Selenocystathionine <=> Selenohomocysteine. L-Selenocystathionine + H2O <=> Selenohomocysteine + Ammonia + Pyruvate (R04941, EC 4.4.1.13). Catalysed by kynurenine---oxoglutarate transaminase / cysteine-S-conjugate beta-lyase / glutamine---phenylpyruvate transaminase: KYAT3, KYAT1.
Selenohomocysteine <=> L-Selenomethionine. Selenohomocysteine + 5-Methyltetrahydropteroyltri-L-glutamate <=> L-Selenomethionine + Tetrahydropteroyltri-L-glutamate (R09365, EC 2.1.1.13). Catalysed by 5-methyltetrahydrofolate--homocysteine methyltransferase: MTR.
L-Selenomethionine <=> Methaneselenol. L-Selenomethionine + H2O <=> Methaneselenol + Ammonia + 2-Oxobutanoate (R04770, EC 4.4.1.1). Catalysed by cystathionine gamma-lyase: CTH.
L-Selenomethionine <=> Selenomethionyl-tRNA(Met). ATP + L-Selenomethionine + tRNA(Met) <=> AMP + Diphosphate + Selenomethionyl-tRNA(Met) (R04773, EC 6.1.1.10). Catalysed by methionyl-tRNA synthetase: MARS1 (116480866), MARS2 (116810496).
GA1 <=> GA2. GA1 + H2O <=> GA2 + D-Galactose (R05112, EC 3.2.1.23). Catalysed by beta-galactosidase: GLB1.
GA2 <=> Lactosylceramide. GA2 + H2O <=> Lactosylceramide + N-Acetyl-D-galactosamine (R03492, EC 3.2.1.52). Catalysed by hexosaminidase: HEXB, HEXA.
trans-3-Chloroacrylic acid <=> trans-3-Chloroallyl aldehyde. trans-3-Chloroallyl aldehyde + H2O <=> trans-3-Chloroacrylic acid + 2 H+ (R05237, EC 1.2.1.3). Catalysed by aldehyde dehydrogenase (NAD+): ALDH1B1, ALDH2, ALDH3A2.
trans-3-Chloroallyl aldehyde <=> trans-3-Chloro-2-propene-1-ol. trans-3-Chloro-2-propene-1-ol + NAD+ <=> trans-3-Chloroallyl aldehyde + NADH + H+ (R05233, EC 1.1.1.1). Catalysed by S-(hydroxymethyl)glutathione dehydrogenase / alcohol dehydrogenase: ADH5.
cis-3-Chloroacrylic acid <=> cis-3-Chloroallyl aldehyde. cis-3-Chloroallyl aldehyde + H2O <=> cis-3-Chloroacrylic acid + 2 H+ (R05238, EC 1.2.1.3). Catalysed by aldehyde dehydrogenase (NAD+): ALDH1B1, ALDH2, ALDH3A2.
cis-3-Chloroallyl aldehyde <=> cis-3-Chloro-2-propene-1-ol. cis-3-Chloro-2-propene-1-ol + NAD+ <=> cis-3-Chloroallyl aldehyde + NADH + H+ (R05234, EC 1.1.1.1). Catalysed by S-(hydroxymethyl)glutathione dehydrogenase / alcohol dehydrogenase: ADH5.
Chloroacetic acid <=> Chloroacetaldehyde. Chloroacetaldehyde + NAD+ + H2O <=> Chloroacetic acid + NADH + H+ (R05286, EC 1.2.1.3). Catalysed by aldehyde dehydrogenase (NAD+): ALDH1B1, ALDH2, ALDH3A2.
cis-2-Chloro-4-carboxymethylenebut-2-en-1,4-olide <=> 2-Chloromaleylacetate. cis-2-Chloro-4-carboxymethylenebut-2-en-1,4-olide + H2O <=> 2-Chloromaleylacetate (R05511, EC 3.1.1.45). Catalysed by carboxymethylenebutenolidase: CMBL.
Reduced riboflavin <=> Riboflavin. Reduced riboflavin + NADP+ <=> Riboflavin + NADPH + H+ (R05707, EC 1.5.1.30). Catalysed by biliverdin reductase / flavin reductase: BLVRB.
1-Phosphatidyl-1D-myo-inositol 3,5-bisphosphate <=> 1-Phosphatidyl-1D-myo-inositol 3-phosphate. ATP + 1-Phosphatidyl-1D-myo-inositol 3-phosphate <=> ADP + 1-Phosphatidyl-1D-myo-inositol 3,5-bisphosphate (R05802, EC 2.7.1.150). Catalysed by 1-phosphatidylinositol-3-phosphate 5-kinase: PIKFYVE (116810375).
Sialyl-Tn antigen <=> Tn antigen. CMP-N-acetylneuraminate + Tn antigen <=> CMP + Sialyl-Tn antigen (R05911, EC 2.4.3.3). Catalysed by alpha-N-acetylgalactosaminide alpha-2,6-sialyltransferase (sialyltransferase 7A): ST6GALNAC1.
GT1aalpha <=> GD1a. CMP-N-acetylneuraminate + GD1a <=> CMP + GT1aalpha (R05945). Catalysed by N-acetylgalactosaminide alpha-2,6-sialyltransferase (sialyltransferase 7F): ST6GALNAC6 (116475695).
GQ1balpha <=> GT1b. CMP-N-acetylneuraminate + GT1b <=> CMP + GQ1balpha (R05951). Catalysed by N-acetylgalactosaminide alpha-2,6-sialyltransferase (sialyltransferase 7F): ST6GALNAC6.
GD1a <=> GM1b. CMP-N-acetylneuraminate + GM1b <=> CMP + GD1a (R05959, EC 2.4.3.7). Catalysed by N-acetylgalactosaminide alpha-2,6-sialyltransferase (sialyltransferase 7C): ST6GALNAC3; N-acetylgalactosaminide alpha-2,6-sialyltransferase (sialyltransferase 7D): ST6GALNAC4; N-acetylgalactosaminide alpha-2,6-sialyltransferase (sialyltransferase 7E): ST6GALNAC5 (116469870); N-acetylgalactosaminide alpha-2,6-sialyltransferase (sialyltransferase 7F): ST6GALNAC6.
Forssman antigen <=> Globoside. UDP-N-acetyl-D-galactosamine + Globoside <=> UDP + Forssman antigen (R05965, EC 2.4.1.88). Catalysed by globoside alpha-N-acetylgalactosaminyltransferase: GBGT1.
Forssman antigen <=> Globoside. H2O + Forssman antigen <=> N-Acetyl-D-galactosamine + Globoside (R05966, EC 3.2.1.49). Catalysed by alpha-N-acetylgalactosaminidase: NAGA (116458803).
Globo-H <=> Galactosylgloboside. GDP-L-fucose + Galactosylgloboside <=> GDP + Globo-H (R05968, EC 2.4.1.69). Catalysed by galactoside 2-L-fucosyltransferase 1/2: FUT1, FUT2, 116478242.
Sialyl-3-paragloboside <=> IV3NeuAc,III3Fuc-nLc4Cer. GDP-L-fucose + Sialyl-3-paragloboside <=> GDP + IV3NeuAc,III3Fuc-nLc4Cer (R06075, EC 2.4.1.65, 2.4.1.-). Catalysed by galactoside alpha-1,3-fucosyltransferase 4: FUT4; galactoside alpha-1,3-fucosyltransferase 5: FUT5; galactoside alpha-1,3-fucosyltransferase 7: FUT7 (116475902).
Type IA glycolipid <=> IV2Fuc-Lc4Cer. UDP-N-acetyl-D-galactosamine + IV2Fuc-Lc4Cer <=> UDP + Type IA glycolipid (R06167, EC 2.4.1.40). Catalysed by histo-blood group ABO system transferase: ABO.
Type II A antigen <=> IV2Fuc-nLc4Cer. UDP-N-acetyl-D-galactosamine + IV2Fuc-nLc4Cer <=> UDP + Type II A antigen (R06187, EC 2.4.1.40). Catalysed by histo-blood group ABO system transferase: ABO.
Gal-TypeIIA glycolipid <=> Type IIIH glycolipid. GDP-L-fucose + Gal-TypeIIA glycolipid <=> GDP + Type IIIH glycolipid (R06031, EC 2.4.1.69). Catalysed by galactoside 2-L-fucosyltransferase 1/2: FUT1, FUT2, 116478242.
Type IIIH glycolipid <=> Type IIIA glycolipid. UDP-N-acetyl-D-galactosamine + Type IIIH glycolipid <=> UDP + Type IIIA glycolipid (R06197, EC 2.4.1.40). Catalysed by histo-blood group ABO system transferase: ABO.
20-HETE <=> Arachidonate. Arachidonate + [Reduced NADPH---hemoprotein reductase] + Oxygen <=> 20-HETE + [Oxidized NADPH---hemoprotein reductase] + H2O (R07041, EC 1.14.14.80). Catalysed by long-chain fatty acid omega-monooxygenase: 116479627; phylloquinone omega-hydroxylase / docosahexaenoic acid omega-hydroxylase / leukotriene-B4 20-monooxygenase: 116478624, 116478627.
11H-14,15-EETA <=> 15(S)-HPETE. 15(S)-HPETE <=> 11H-14,15-EETA (R07043, EC 1.14.14.1). Catalysed by cytochrome P450 family 2 subfamily J: 116457699; cytochrome P450 family 2 subfamily C8: 116457254.
15(S)-HPETE <=> Arachidonate. Arachidonate + Oxygen <=> 15(S)-HPETE (R01593, EC 1.13.11.33). Catalysed by arachidonate 15-lipoxygenase: 116458366, ALOX15.
15(S)-HPETE <=> (15S)-15-Hydroxy-5,8,11-cis-13-trans-eicosatetraenoate. 2 Glutathione + 15(S)-HPETE <=> Glutathione disulfide + (15S)-15-Hydroxy-5,8,11-cis-13-trans-eicosatetraenoate + H2O (R07035, EC 1.11.1.12). Catalysed by phospholipid-hydroperoxide glutathione peroxidase: GPX4.
15(S)-HPETE <=> 15H-11,12-EETA (R07042, EC 1.14.14.1). Catalysed by cytochrome P450 family 2 subfamily J: 116457699; cytochrome P450 family 2 subfamily C8: 116457254.
15H-11,12-EETA <=> 11,12,15-THETA. 15H-11,12-EETA + H2O <=> 11,12,15-THETA (R07044, EC 1.14.14.1). Catalysed by cytochrome P450 family 2 subfamily J: 116457699.
11H-14,15-EETA <=> 11,14,15-THETA. 11H-14,15-EETA + H2O <=> 11,14,15-THETA (R07045, EC 1.14.14.1). Catalysed by cytochrome P450 family 2 subfamily J: 116457699.
19(S)-HETE <=> Arachidonate. Arachidonate + [Reduced NADPH---hemoprotein reductase] + Oxygen <=> 19(S)-HETE + [Oxidized NADPH---hemoprotein reductase] + H2O (R07046, EC 1.14.14.1, 1.14.14.80, 1.14.14.-). Catalysed by cytochrome P450 family 2 subfamily E1: 116481584; cytochrome P450 family 2 subfamily J: 116457699; long-chain fatty acid omega-monooxygenase: 116479627; cytochrome P450 family 2 subfamily C19: 116457271; cytochrome P450 family 4 subfamily F8: 116478622.
9(10)-EpOME <=> Linoleate. Linoleate + Oxygen + NADPH + H+ <=> 9(10)-EpOME + NADP+ + H2O (R07055, EC 1.14.14.1, 1.14.14.-). Catalysed by cytochrome P450 family 1 subfamily A2: 116481901; cytochrome P450 family 2 subfamily E1: 116481584; cytochrome P450 family 2 subfamily J: 116457699; cytochrome P450 family 2 subfamily C8: 116457254; cytochrome P450 family 2 subfamily C9: 116457268; cytochrome P450 family 2 subfamily C19: 116457271.
12(13)-EpOME <=> Linoleate. Linoleate + Oxygen + NADPH + H+ <=> 12(13)-EpOME + NADP+ + H2O (R07056, EC 1.14.14.1, 1.14.14.-). Catalysed by cytochrome P450 family 1 subfamily A2: 116481901; cytochrome P450 family 2 subfamily E1: 116481584; cytochrome P450 family 2 subfamily J: 116457699; cytochrome P450 family 2 subfamily C8: 116457254; cytochrome P450 family 2 subfamily C9: 116457268; cytochrome P450 family 2 subfamily C19: 116457271.
1-(1-Alkenyl)-sn-glycero-3-phosphoethanolamine <=> O-1-Alk-1-enyl-2-acyl-sn-glycero-3-phosphoethanolamine. O-1-Alk-1-enyl-2-acyl-sn-glycero-3-phosphoethanolamine + H2O <=> 1-(1-Alkenyl)-sn-glycero-3-phosphoethanolamine + Carboxylate (R07379, EC 3.1.1.4). Catalysed by secretory phospholipase A2: PLA2G3, 116459267, PLA2G12A, 116463683, 116463687, PLA2G1B, PLA2G2F, PLA2G2A, PLA2G5, PLA2G2E, PLA2G2D, PLA2G2C; phospholipase B1, membrane-associated: PLB1; cytosolic phospholipase A2: PLA2G4A, PLA2G4C, PLA2G4E, PLA2G4B, PLA2G4D, PLA2G4F; calcium-independent phospholipase A2: PLA2G6; HRAS-like suppressor 3: PLAAT2, PLAAT3.
1-(1-Alkenyl)-sn-glycero-3-phosphoethanolamine <=> 1-(1-Alkenyl)-sn-glycerol. 1-(1-Alkenyl)-sn-glycero-3-phosphoethanolamine + H2O <=> 1-(1-Alkenyl)-sn-glycerol + Ethanolamine phosphate (R07380, EC 3.1.4.-). Catalysed by ectonucleotide pyrophosphatase/phosphodiesterase family member 6: 116456743, ENPP6 (116466064).
1-(1-Alkenyl)-sn-glycero-3-phosphoethanolamine <=> 1-(1-Alkenyl)-sn-glycero-3-phosphate. 1-(1-Alkenyl)-sn-glycero-3-phosphoethanolamine + H2O <=> 1-(1-Alkenyl)-sn-glycero-3-phosphate + Ethanolamine (R07388, EC 3.1.4.39). Catalysed by ectonucleotide pyrophosphatase/phosphodiesterase family member 2: ENPP2 (116813548); lysophospholipase D: GDPD3 (116470232), GDPD1 (116474414).
(R)-Lipoate <=> Lipoyl-AMP. ATP + (R)-Lipoate <=> Diphosphate + Lipoyl-AMP (R07770, EC 6.3.1.20). Catalysed by medium-chain acyl-CoA ligase / lipoate-activating enzyme: ACSM1.
4-Fluoromuconolactone <=> 2-Maleylacetate. 4-Fluoromuconolactone + H2O <=> 2-Maleylacetate + Hydrofluoric acid (R08121, EC 3.1.1.45). Catalysed by carboxymethylenebutenolidase: CMBL.
9-cis-Retinol <=> 9-cis-Retinal. 9-cis-Retinol + NAD+ <=> 9-cis-Retinal + NADH + H+ (R08382, EC 1.1.1.315). Catalysed by 11-cis-retinol dehydrogenase / 3alpha-hydroxysteroid dehydrogenase: RDH5.
9-cis-Retinal <=> 9-cis-Retinoic acid. 9-cis-Retinal + Oxygen + H2O <=> 9-cis-Retinoic acid + Hydrogen peroxide (R08384, EC 1.2.3.1). Catalysed by aldehyde oxidase: 116810475, 116810476.
9-cis-Retinal <=> 9-cis-Retinoic acid. 9-cis-Retinal + NAD+ + H2O <=> 9-cis-Retinoic acid + NADH + H+ (R08385, EC 1.2.1.36). Catalysed by retinal dehydrogenase: 116463519, 116463621, ALDH1A1, ALDH1A3.
9-cis-Retinol <=> 9-cis-Retinal. 9-cis-Retinol + NADP+ <=> 9-cis-Retinal + NADPH + H+ (R08383, EC 1.1.1.-). Catalysed by retinol dehydrogenase 11: RDH11; retinol dehydrogenase 12: RDH12.
5alpha-Pregnane-3,20-dione <=> Allopregnanolone. 5alpha-Pregnane-3,20-dione + NADPH + H+ <=> Allopregnanolone + NADP+ (R08957, EC 1.1.1.213). Catalysed by 3alpha-hydroxysteroid 3-dehydrogenase: 116457046; aldo-keto reductase family 1 member C3: 116457717, AKR1C8.
Allopregnanolone <=> 5alpha-Pregnane-3alpha,17alpha-diol-20-one. Allopregnanolone + [Reduced NADPH---hemoprotein reductase] + Oxygen <=> 5alpha-Pregnane-3alpha,17alpha-diol-20-one + [Oxidized NADPH---hemoprotein reductase] + H2O (R13213, EC 1.14.14.19). Catalysed by steroid 17alpha-monooxygenase / 17alpha-hydroxyprogesterone deacetylase: 116484149.
5alpha-Pregnan-20alpha-ol-3-one <=> 5alpha-Pregnane-3alpha,20alpha-diol. 5alpha-Pregnan-20alpha-ol-3-one + NADPH + H+ <=> 5alpha-Pregnane-3alpha,20alpha-diol + NADP+ (R08960, EC 1.1.1.213). Catalysed by 3alpha-hydroxysteroid 3-dehydrogenase: 116457046; aldo-keto reductase family 1 member C3: 116457717, AKR1C8.
N-Acetyl-D-galactosamine <=> N-Acetyl-alpha-D-galactosamine 1-phosphate. N-Acetyl-D-galactosamine + ATP <=> N-Acetyl-alpha-D-galactosamine 1-phosphate + ADP (R08967, EC 2.7.1.157). Catalysed by N-acetylgalactosamine kinase: GALK2 (116482644).
Links Long-chain acyl-CoA and CoA. Long-chain acyl-CoA + H2O <=> Long-chain fatty acid + CoA (R09450, EC 3.1.2.2). Catalysed by acyl-coenzyme A thioesterase 1/2/4: 116484626, 116484653, ACOT4; acyl-coenzyme A thioesterase THEM4: THEM4 (116469427), 116481672; acyl-coenzyme A thioesterase 7: 116456657, ACOT7; acyl-coenzyme A thioesterase THEM5: THEM5 (116469426); acyl-coenzyme A thioesterase MBLAC2: MBLAC2 (116471012).
Prostaglandin F2alpha <=> Prostaglandin H2. Thioredoxin + Prostaglandin H2 <=> Thioredoxin disulfide + Prostaglandin F2alpha (R09506, EC 1.11.1.20). Catalysed by prostamide/prostaglandin F2alpha synthase: PRXL2B (116812814).
FADH2 <=> FAD. FAD + NADPH + H+ <=> FADH2 + NADP+ (R09520, EC 1.5.1.30). Catalysed by biliverdin reductase / flavin reductase: BLVRB.
Phosphatidylinositol-3,4,5-trisphosphate <=> 1-Phosphatidyl-1D-myo-inositol 3,4-bisphosphate. Phosphatidylinositol-3,4,5-trisphosphate + H2O <=> 1-Phosphatidyl-1D-myo-inositol 3,4-bisphosphate + Orthophosphate (R09827, EC 3.1.3.36, 3.1.3.86). Catalysed by inositol polyphosphate 5-phosphatase INPP5B/F: INPP5B, OCRL; phosphatidylinositol-3,4,5-trisphosphate 5-phosphatase 2: INPPL1 (116476641); inositol polyphosphate 5-phosphatase INPP5E: INPP5E; synaptojanin: SYNJ2, SYNJ1.
Leukotriene C4 <=> Leukotriene D4. Leukotriene C4 + H2O <=> Leukotriene D4 + L-Glutamate (R09875, EC 3.4.19.14). Catalysed by gamma-glutamyltranspeptidase / glutathione hydrolase / leukotriene-C4 hydrolase: 116459202, GGT5.
2,3-Epoxymenaquinone <=> Menaquinol. 2,3-Epoxymenaquinone + Gla protein + H2O <=> Menaquinol + Gla protein precursor + CO2 + Oxygen (R09991, EC 4.1.1.90). Catalysed by vitamin K-dependent gamma-carboxylase: GGCX.
2,3-Epoxymenaquinone <=> Menaquinone. 2,3-Epoxymenaquinone + Dithiothreitol <=> Menaquinone + Oxidized dithiothreitol + H2O (R09992, EC 1.17.4.4). Catalysed by vitamin-K-epoxide reductase (warfarin-sensitive): VKORC1, VKORC1L1.
